Carbon metabolism - Bacillus sp. SD-4
KEGG pathway basd01200
Organism: Bacillus sp. SD-4 (Prokaryotes > Bacteria > Bacilli > Bacillus)
Projected from a reference pathway through KEGG orthologs, so not all of it need apply to this organism.
Class: Pathway map

Carbon metabolism is the most basic aspect of life. This map presents an overall view of central carbon metabolism, where the number of carbons is shown for each compound denoted by a circle, excluding a cofactor (CoA, CoM, THF, or THMPT) that is replaced by an asterisk. The map contains carbon utilization pathways of glycolysis (map00010), pentose phosphate pathway (map00030), and citrate cycle (map00020), and six known carbon fixation pathways (map00710 and map00720) as well as some pathways of methane metabolism (map00680). The six carbon fixation pathways are: (1) reductive pentose phosphate cycle (Calvin cycle) in plants and cyanobacteria that perform oxygenic photosynthesis, (2) reductive citrate cycle in photosynthetic green sulfur bacteria and some chemolithoautotrophs, (3) 3-hydroxypropionate bi-cycle in photosynthetic green nonsulfur bacteria, two variants of 4-hydroxybutyrate pathways in Crenarchaeota called (4) hydroxypropionate-hydroxybutyrate cycle and (5) dicarboxylate-hydroxybutyrate cycle, and (6) reductive acetyl-CoA pathway in methanogenic bacteria.

## Pentose phosphate pathway (Pentose phosphate cycle) (module M00004, complete in this genome)
(1) beta-D-Glucose 6-phosphate => D-Glucono-1,5-lactone 6-phosphate. beta-D-Glucose 6-phosphate + NADP+ <=> D-Glucono-1,5-lactone 6-phosphate + NADPH + H+ (R02736, EC 1.1.1.363, 1.1.1.49). Catalysed by glucose-6-phosphate 1-dehydrogenase: zwf (LCG60_06115). Alternatively: beta-D-Glucose 6-phosphate + NAD+ <=> D-Glucono-1,5-lactone 6-phosphate + NADH + H+ (R10907, EC 1.1.1.363). Catalysed by glucose-6-phosphate 1-dehydrogenase: zwf.
(2) D-Glucono-1,5-lactone 6-phosphate => 6-Phospho-D-gluconate. D-Glucono-1,5-lactone 6-phosphate + H2O <=> 6-Phospho-D-gluconate (R02035, EC 3.1.1.31). Catalysed by 6-phosphogluconolactonase: LCG60_06145.
(3) 6-Phospho-D-gluconate => D-Ribulose 5-phosphate. 6-Phospho-D-gluconate + NADP+ <=> D-Ribulose 5-phosphate + CO2 + NADPH + H+ (R01528, EC 1.1.1.44). Catalysed by 6-phosphogluconate dehydrogenase: gnd (LCG60_06125), gndA (LCG60_23950). Alternatively: 6-Phospho-D-gluconate + NAD+ <=> D-Ribulose 5-phosphate + CO2 + NADH + H+ (R10221, EC 1.1.1.343). Catalysed by 6-phosphogluconate dehydrogenase: gnd, gndA.
(4) D-Ribulose 5-phosphate <=> D-Xylulose 5-phosphate (R01529, EC 5.1.3.1). Catalysed by ribulose-phosphate 3-epimerase: rpe (LCG60_00400).
(5) From the product of step 3: D-Ribulose 5-phosphate <=> D-Ribose 5-phosphate. D-Ribose 5-phosphate <=> D-Ribulose 5-phosphate (R01056, EC 5.3.1.6). Catalysed by ribose 5-phosphate isomerase A: rpiA (LCG60_08885); ribose 5-phosphate isomerase B: rpiB (LCG60_24810).
(6) D-Ribose 5-phosphate + D-Xylulose 5-phosphate <=> Sedoheptulose 7-phosphate + D-Glyceraldehyde 3-phosphate. Sedoheptulose 7-phosphate + D-Glyceraldehyde 3-phosphate <=> D-Ribose 5-phosphate + D-Xylulose 5-phosphate (R01641, EC 2.2.1.1). Catalysed by transketolase: tkt (LCG60_06120), tkt (LCG60_19260).
(7) Sedoheptulose 7-phosphate + D-Glyceraldehyde 3-phosphate <=> D-Erythrose 4-phosphate + D-Fructose 6-phosphate (R08575, EC 2.2.1.2). Catalysed by transaldolase: fsa (LCG60_06130), fsa (LCG60_20425).
(8) D-Erythrose 4-phosphate + D-Xylulose 5-phosphate <=> D-Fructose 6-phosphate + D-Glyceraldehyde 3-phosphate. D-Fructose 6-phosphate + D-Glyceraldehyde 3-phosphate <=> D-Erythrose 4-phosphate + D-Xylulose 5-phosphate (R01067, EC 2.2.1.1). Catalysed by transketolase: tkt.
(9) D-Fructose 6-phosphate <=> alpha-D-Glucose 6-phosphate. alpha-D-Glucose 6-phosphate <=> D-Fructose 6-phosphate (R13199, EC 5.3.1.9). Catalysed by glucose-6-phosphate isomerase: LCG60_17570.
(10) alpha-D-Glucose 6-phosphate <=> beta-D-Glucose 6-phosphate (R02739, EC 5.3.1.9). Catalysed by glucose-6-phosphate isomerase: LCG60_17570.

## Glycolysis (Embden-Meyerhof pathway), glucose => pyruvate (module M00001, complete in this genome)
(1) alpha-D-Glucose => alpha-D-Glucose 6-phosphate. ATP + alpha-D-Glucose <=> ADP + alpha-D-Glucose 6-phosphate (R01786, EC 2.7.1.2). Catalysed by glucokinase: glcK (LCG60_02420).
(2) alpha-D-Glucose 6-phosphate <=> D-Fructose 6-phosphate. Reaction R13199 (LCG60_17570), as in step 9 of module M00004.
(3) D-Fructose 6-phosphate => D-Fructose 1,6-bisphosphate. ATP + D-Fructose 6-phosphate <=> ADP + D-Fructose 1,6-bisphosphate (R00756, EC 2.7.1.11). Catalysed by 6-phosphofructokinase 1: pfkA (LCG60_04000).
(4) D-Fructose 1,6-bisphosphate <=> Glycerone phosphate + D-Glyceraldehyde 3-phosphate (R01068, EC 4.1.2.13). Catalysed by fructose-bisphosphate aldolase, class II: LCG60_10255, LCG60_24895.
(5) Glycerone phosphate <=> D-Glyceraldehyde 3-phosphate. D-Glyceraldehyde 3-phosphate <=> Glycerone phosphate (R01015, EC 5.3.1.1). Catalysed by triosephosphate isomerase (TIM): tpiA (LCG60_18605).
(6) D-Glyceraldehyde 3-phosphate <=> 3-Phospho-D-glyceroyl phosphate. D-Glyceraldehyde 3-phosphate + Orthophosphate + NAD+ <=> 3-Phospho-D-glyceroyl phosphate + NADH + H+ (R01061, EC 1.2.1.12, 1.2.1.59). Catalysed by glyceraldehyde 3-phosphate dehydrogenase (phosphorylating): gap (LCG60_18615); glyceraldehyde-3-phosphate dehydrogenase (NAD(P)+) (phosphorylating): LCG60_03925. Alternatively: D-Glyceraldehyde 3-phosphate + Orthophosphate + NADP+ <=> 3-Phospho-D-glyceroyl phosphate + NADPH + H+ (R01063, EC 1.2.1.59). Catalysed by glyceraldehyde-3-phosphate dehydrogenase (NAD(P)+) (phosphorylating): LCG60_03925.
(7) 3-Phospho-D-glyceroyl phosphate <=> 3-Phospho-D-glycerate. ATP + 3-Phospho-D-glycerate <=> ADP + 3-Phospho-D-glyceroyl phosphate (R01512, EC 2.7.2.3). Catalysed by phosphoglycerate kinase: LCG60_18610.
(8) 3-Phospho-D-glycerate <=> 2-Phospho-D-glycerate. 2-Phospho-D-glycerate <=> 3-Phospho-D-glycerate (R01518, EC 5.4.2.11, 5.4.2.12). Catalysed by 2,3-bisphosphoglycerate-dependent phosphoglycerate mutase: gpmA (LCG60_10365), LCG60_12245, LCG60_13825, LCG60_17985, LCG60_24390; 2,3-bisphosphoglycerate-independent phosphoglycerate mutase: gpmI (LCG60_18600).
(9) 2-Phospho-D-glycerate <=> Phosphoenolpyruvate. 2-Phospho-D-glycerate <=> Phosphoenolpyruvate + H2O (R00658, EC 4.2.1.11). Catalysed by enolase 1/2/3: eno (LCG60_18595).
(10) Phosphoenolpyruvate => Pyruvate. ATP + Pyruvate <=> ADP + Phosphoenolpyruvate (R00200, EC 2.7.1.40). Catalysed by pyruvate kinase: pyk (LCG60_03995), LCG60_06395.

## Citrate cycle (TCA cycle, Krebs cycle) (module M00009, complete in this genome)
(1) Acetyl-CoA + Oxaloacetate <=> Citrate. Citrate + CoA <=> Acetyl-CoA + H2O + Oxaloacetate (R00351, EC 2.3.3.1, 2.3.3.5). Catalysed by citrate synthase: mmgD (LCG60_11010); 2-methylcitrate synthase: citZ (LCG60_03975).
(2) Citrate => Isocitrate. Citrate <=> cis-Aconitate + H2O (R01325, EC 4.2.1.3). Catalysed by aconitate hydratase A / 2-methylisocitrate dehydratase: acnA (LCG60_19605). Then: Isocitrate <=> cis-Aconitate + H2O (R01900, EC 4.2.1.3). Catalysed by aconitate hydratase A / 2-methylisocitrate dehydratase: acnA. Alternatively: Citrate <=> Isocitrate (R01324, EC 4.2.1.3). Catalysed by aconitate hydratase A / 2-methylisocitrate dehydratase: acnA.
(3) Isocitrate => 2-Oxoglutarate. Isocitrate + NADP+ <=> Oxalosuccinate + NADPH + H+ (R01899, EC 1.1.1.42). Catalysed by isocitrate dehydrogenase: icd (LCG60_03970). Then: Oxalosuccinate <=> 2-Oxoglutarate + CO2 (R00268, EC 1.1.1.42). Catalysed by isocitrate dehydrogenase: icd. Alternatively: Isocitrate + NADP+ <=> 2-Oxoglutarate + CO2 + NADPH + H+ (R00267, EC 1.1.1.42). Catalysed by isocitrate dehydrogenase: icd.
(4) 2-Oxoglutarate + Enzyme N6-(lipoyl)lysine => [Dihydrolipoyllysine-residue succinyltransferase] S-succinyldihydrolipoyllysine. 2-Oxoglutarate + Thiamin diphosphate <=> 3-Carboxy-1-hydroxypropyl-ThPP + CO2 (R00621, EC 1.2.4.2). Catalysed by 2-oxoglutarate dehydrogenase E1 component: odhA (LCG60_15035). Then: 3-Carboxy-1-hydroxypropyl-ThPP + Enzyme N6-(lipoyl)lysine <=> [Dihydrolipoyllysine-residue succinyltransferase] S-succinyldihydrolipoyllysine + Thiamin diphosphate (R03316, EC 1.2.4.2). Catalysed by 2-oxoglutarate dehydrogenase E1 component: odhA. Alternatively: 2-Oxoglutarate + Enzyme N6-(lipoyl)lysine <=> [Dihydrolipoyllysine-residue succinyltransferase] S-succinyldihydrolipoyllysine + CO2 (R01700, EC 1.2.4.2). Catalysed by 2-oxoglutarate dehydrogenase E1 component: odhA.
(5) [Dihydrolipoyllysine-residue succinyltransferase] S-succinyldihydrolipoyllysine => Succinyl-CoA + Enzyme N6-(dihydrolipoyl)lysine. Succinyl-CoA + Enzyme N6-(dihydrolipoyl)lysine <=> CoA + [Dihydrolipoyllysine-residue succinyltransferase] S-succinyldihydrolipoyllysine (R02570, EC 2.3.1.61). Catalysed by 2-oxoglutarate dehydrogenase E2 component (dihydrolipoamide succinyltransferase): odhB (LCG60_15040).
(6) Enzyme N6-(dihydrolipoyl)lysine => Enzyme N6-(lipoyl)lysine. Enzyme N6-(dihydrolipoyl)lysine + NAD+ <=> Enzyme N6-(lipoyl)lysine + NADH + H+ (R07618, EC 1.8.1.4). Catalysed by dihydrolipoyl dehydrogenase: lpdA (LCG60_00955), lpdA (LCG60_01920), lpdA (LCG60_08980).
Alternative to steps 4-5: 2-Oxoglutarate <=> Succinyl-CoA. 2 Reduced ferredoxin + Succinyl-CoA + CO2 + 2 H+ <=> 2 Oxidized ferredoxin + 2-Oxoglutarate + CoA (R01197, EC 1.2.7.11, 1.2.7.3). Catalysed by 2-oxoglutarate/2-oxoacid ferredoxin oxidoreductase subunit alpha: LCG60_24230; 2-oxoglutarate/2-oxoacid ferredoxin oxidoreductase subunit beta: LCG60_24235.
(7) Succinyl-CoA <=> Succinate. ATP + Succinate + CoA <=> ADP + Orthophosphate + Succinyl-CoA (R00405, EC 6.2.1.5). Catalysed by succinyl-CoA synthetase alpha subunit: sucD (LCG60_00270); succinyl-CoA synthetase beta subunit: sucC (LCG60_00275). Alternatively: Succinyl-CoA + Acetate <=> Acetyl-CoA + Succinate (R10343, EC 2.8.3.18). Catalysed by succinyl-CoA:acetate CoA-transferase: LCG60_13350.
(8) Succinate <=> Fumarate. Quinone + Succinate <=> Hydroquinone + Fumarate (R02164, EC 1.3.5.1). Catalysed by succinate dehydrogenase flavoprotein subunit: sdhA (LCG60_03620); succinate dehydrogenase iron-sulfur subunit: sdhB (LCG60_03615); succinate dehydrogenase cytochrome b subunit: sdhC (LCG60_03625).
(9) Fumarate <=> (S)-Malate. (S)-Malate <=> Fumarate + H2O (R01082, EC 4.2.1.2). Catalysed by fumarate hydratase, class I: fumA (LCG60_25150); fumarate hydratase, class II: fumC (LCG60_13735).
(10) (S)-Malate => Oxaloacetate. (S)-Malate + NAD+ <=> Oxaloacetate + NADH + H+ (R00342, EC 1.1.1.37). Catalysed by malate dehydrogenase: mdh (LCG60_03965). Alternatively: (S)-Malate + Quinone <=> Oxaloacetate + Hydroquinone (R00361, EC 1.1.5.4). Catalysed by malate dehydrogenase (quinone): LCG60_08045.

## Methylcitrate cycle (module M00982, complete in this genome)
(1) Oxaloacetate + Propanoyl-CoA <=> 2-Methylcitrate. 2-Methylcitrate + CoA <=> Propanoyl-CoA + Oxaloacetate + H2O (R00931, EC 2.3.3.5). Catalysed by 2-methylcitrate synthase: citZ.
(2) 2-Methylcitrate => 2-Methyl-trans-aconitate. Reaction R11263. No gene is listed for this step.
(3) 2-Methyl-trans-aconitate => (Z)-But-2-ene-1,2,3-tricarboxylate. Reaction R11264. No gene is listed for this step.
Alternative to steps 2-3: 2-Methylcitrate => (Z)-But-2-ene-1,2,3-tricarboxylate. 2-Methylcitrate <=> (Z)-But-2-ene-1,2,3-tricarboxylate + H2O (R04424, EC 4.2.1.79). Catalysed by 2-methylcitrate dehydratase: prpD (LCG60_11005).
(4) (Z)-But-2-ene-1,2,3-tricarboxylate <=> (2S,3R)-3-Hydroxybutane-1,2,3-tricarboxylate. (2S,3R)-3-Hydroxybutane-1,2,3-tricarboxylate <=> (Z)-But-2-ene-1,2,3-tricarboxylate + H2O (R04425, EC 4.2.1.99). Catalysed by aconitate hydratase A / 2-methylisocitrate dehydratase: acnA.
(5) (2S,3R)-3-Hydroxybutane-1,2,3-tricarboxylate <=> Succinate. (2S,3R)-3-Hydroxybutane-1,2,3-tricarboxylate <=> Pyruvate + Succinate (R00409, EC 4.1.3.30). Catalysed by isocitrate/methylisocitrate lyase: aceA (LCG60_15650); methylisocitrate lyase: prpB (LCG60_11000).
(6) Succinate <=> Fumarate. Reaction R02164 (sdhA, sdhB, sdhC), as in step 8 of module M00009.
(7) Fumarate <=> (S)-Malate. Reaction R01082 (fumA, fumC), as in step 9 of module M00009.
(8) (S)-Malate => Oxaloacetate. Reaction R00342 (mdh), as in step 10 of module M00009. Alternatively: Reaction R00361 (LCG60_08045), as in step 10 of module M00009.

## Glyoxylate cycle (module M00012, complete in this genome)
(1) Acetyl-CoA + Oxaloacetate <=> Citrate. Reaction R00351 (mmgD, citZ), as in step 1 of module M00009.
(2) Citrate => cis-Aconitate. Reaction R01325 (acnA), as in step 2 of module M00009.
(3) cis-Aconitate => Isocitrate. Reaction R01900 (acnA), as in step 2 of module M00009.
(4) Isocitrate => Glyoxylate. Isocitrate <=> Succinate + Glyoxylate (R00479, EC 4.1.3.1). Catalysed by isocitrate/methylisocitrate lyase: aceA.
(5) Acetyl-CoA + Glyoxylate <=> (S)-Malate. (S)-Malate + CoA <=> Acetyl-CoA + H2O + Glyoxylate (R00472, EC 2.3.3.9). Catalysed by malate synthase: aceB (LCG60_15655).
(6) (S)-Malate <=> Oxaloacetate. Reaction R00342 (mdh), as in step 10 of module M00009.

## Glycine cleavage system (module M00621, complete in this genome)
(1) Glycine + Lipoylprotein <=> [Protein]-S8-aminomethyldihydrolipoyllysine + CO2 (R03425, EC 1.4.4.2). Catalysed by glycine cleavage system P protein (glycine dehydrogenase) subunit 1: gcvPA (LCG60_02245); glycine cleavage system P protein (glycine dehydrogenase) subunit 2: gcvPB (LCG60_02240).
(2) [Protein]-S8-aminomethyldihydrolipoyllysine + Tetrahydrofolate <=> Dihydrolipoylprotein + 5,10-Methylenetetrahydrofolate + Ammonia (R04125, EC 2.1.2.10). Catalysed by glycine cleavage system T protein (aminomethyltransferase): gcvT (LCG60_02250).
(3) Dihydrolipoylprotein => Lipoylprotein. Dihydrolipoylprotein + NAD+ <=> Lipoylprotein + NADH + H+ (R03815, EC 1.8.1.4). Catalysed by dihydrolipoyl dehydrogenase: lpdA.
(4) From the substrate of step 2: Glycine + Tetrahydrofolate => Ammonia + 5,10-Methylenetetrahydrofolate. Glycine + Tetrahydrofolate + NAD+ <=> 5,10-Methylenetetrahydrofolate + Ammonia + CO2 + NADH + H+ (R01221, EC 1.4.1.27). Catalysed by glycine cleavage system P protein (glycine dehydrogenase) subunit 1: gcvPA; glycine cleavage system P protein (glycine dehydrogenase) subunit 2: gcvPB; dihydrolipoyl dehydrogenase: lpdA; glycine cleavage system T protein (aminomethyltransferase): gcvT; glycine cleavage system H protein: gcvH (LCG60_18080).

## Cysteine biosynthesis, serine => cysteine (module M00021, complete in this genome)
(1) L-Serine => O-Acetyl-L-serine. L-Serine + Acetyl-CoA <=> O-Acetyl-L-serine + CoA (R00586, EC 2.3.1.30). Catalysed by serine O-acetyltransferase: cysE (LCG60_26585).
(2) O-Acetyl-L-serine + Hydrogen sulfide => L-Cysteine. O-Acetyl-L-serine + Hydrogen sulfide <=> L-Cysteine + Acetate (R00897, EC 2.5.1.47). Catalysed by cysteine synthase: cysK (LCG60_13485), cysK (LCG60_26690).

## Phosphate acetyltransferase-acetate kinase pathway, acetyl-CoA => acetate (module M00579, complete in this genome)
(1) Acetyl-CoA <=> Acetyl phosphate. Acetyl-CoA + Orthophosphate <=> CoA + Acetyl phosphate (R00230, EC 2.3.1.8). Catalysed by phosphate acetyltransferase: pta (LCG60_22270).
(2) Acetyl phosphate <=> Acetate. ATP + Acetate <=> ADP + Acetyl phosphate (R00315, EC 2.7.2.1). Catalysed by acetate kinase: ackA (LCG60_04215).

## Reductive pentose phosphate cycle (Calvin cycle) (module M00165, partly present)
(1) CO2 + D-Ribulose 1,5-bisphosphate => 3-Phospho-D-glycerate. Reaction R00024. No gene is listed for this step.
(2) 3-Phospho-D-glycerate <=> 3-Phospho-D-glyceroyl phosphate. Reaction R01512 (LCG60_18610), as in step 7 of module M00001.
(3) 3-Phospho-D-glyceroyl phosphate <=> D-Glyceraldehyde 3-phosphate. Reaction R01061 (gap, LCG60_03925), as in step 6 of module M00001. Alternatively: Reaction R01063 (LCG60_03925), as in step 6 of module M00001.
(4) D-Glyceraldehyde 3-phosphate <=> Glycerone phosphate. Reaction R01015 (tpiA), as in step 5 of module M00001.
(5) D-Glyceraldehyde 3-phosphate + Glycerone phosphate <=> D-Fructose 1,6-bisphosphate. Reaction R01068 (LCG60_10255, LCG60_24895), as in step 4 of module M00001.
(6) D-Fructose 1,6-bisphosphate => D-Fructose 6-phosphate. D-Fructose 1,6-bisphosphate + H2O <=> D-Fructose 6-phosphate + Orthophosphate (R00762, EC 3.1.3.11). Catalysed by fructose-1,6-bisphosphatase II: glpX (LCG60_17945), glpX (LCG60_24885).
(7) D-Fructose 6-phosphate + D-Glyceraldehyde 3-phosphate <=> D-Erythrose 4-phosphate + D-Xylulose 5-phosphate. Reaction R01067 (tkt), as in step 8 of module M00004.
(8) D-Erythrose 4-phosphate + Glycerone phosphate => Sedoheptulose 1,7-bisphosphate. Sedoheptulose 1,7-bisphosphate <=> Glycerone phosphate + D-Erythrose 4-phosphate (R01829, EC 4.1.2.13). Catalysed by fructose-bisphosphate aldolase, class II: LCG60_10255, LCG60_24895.
(9) From the product of step 7: D-Erythrose 4-phosphate + D-Fructose 6-phosphate <=> Sedoheptulose 7-phosphate + D-Glyceraldehyde 3-phosphate. Reaction R08575 (fsa), as in step 7 of module M00004.
(10) From the product of step 8: Sedoheptulose 1,7-bisphosphate => Sedoheptulose 7-phosphate. Reaction R01845. No gene is listed for this step.
(11) Sedoheptulose 7-phosphate + D-Glyceraldehyde 3-phosphate <=> D-Ribose 5-phosphate + D-Xylulose 5-phosphate. Reaction R01641 (tkt), as in step 6 of module M00004.
(12) D-Ribose 5-phosphate <=> D-Ribulose 5-phosphate. Reaction R01056 (rpiA, rpiB), as in step 5 of module M00004.
(13) From the product of step 11: D-Xylulose 5-phosphate <=> D-Ribulose 5-phosphate. Reaction R01529 (rpe), as in step 4 of module M00004.
(14) D-Ribulose 5-phosphate => D-Ribulose 1,5-bisphosphate. Reaction R01523. No gene is listed for this step.

## Reductive citrate cycle (Arnon-Buchanan cycle) (module M00173, partly present)
(1) Acetyl-CoA <=> Pyruvate. 2 Reduced ferredoxin + Acetyl-CoA + CO2 + 2 H+ <=> 2 Oxidized ferredoxin + Pyruvate + CoA (R01196, EC 1.2.7.11). Catalysed by 2-oxoglutarate/2-oxoacid ferredoxin oxidoreductase subunit alpha: LCG60_24230; 2-oxoglutarate/2-oxoacid ferredoxin oxidoreductase subunit beta: LCG60_24235.
(2) Pyruvate => Phosphoenolpyruvate. Reaction R00199 or R00206. No gene is listed for this step.
(3) Phosphoenolpyruvate => Oxaloacetate. Reaction R00345. No gene is listed for this step.
Alternative to steps 2-3: Pyruvate => Oxaloacetate. ATP + Pyruvate + HCO3- <=> ADP + Orthophosphate + Oxaloacetate (R00344, EC 6.4.1.1). Catalysed by pyruvate carboxylase: pyc (LCG60_00840).
(4) Oxaloacetate <=> (S)-Malate. Reaction R00342 (mdh), as in step 10 of module M00009.
(5) (S)-Malate <=> Fumarate. Reaction R01082 (fumA, fumC), as in step 9 of module M00009.
(6) Fumarate <=> Succinate. Reaction R02164 (sdhA, sdhB, sdhC), as in step 8 of module M00009.
(7) Succinate <=> Succinyl-CoA. Reaction R00405 (sucD, sucC), as in step 7 of module M00009.
(8) Succinyl-CoA <=> 2-Oxoglutarate. Reaction R01197 (LCG60_24230, LCG60_24235), as in the alternative to steps 4-5 of module M00009.
(9) 2-Oxoglutarate <=> Isocitrate. Reaction R00267 (icd), as in step 3 of module M00009.
(10) Isocitrate => cis-Aconitate. Reaction R01900 (acnA), as in step 2 of module M00009.
(11) cis-Aconitate => Citrate. Reaction R01325 (acnA), as in step 2 of module M00009.
(12) Citrate => (3S)-Citryl-CoA. Reaction R01322. No gene is listed for this step.
(13) (3S)-Citryl-CoA => Oxaloacetate + Acetyl-CoA. Reaction R00354. No gene is listed for this step.

## Serine biosynthesis, glycerate-3P => serine (module M00020, partly present)
(1) 3-Phospho-D-glycerate => 3-Phosphonooxypyruvate. 3-Phospho-D-glycerate + NAD+ <=> 3-Phosphonooxypyruvate + NADH + H+ (R01513, EC 1.1.1.95). Catalysed by D-3-phosphoglycerate dehydrogenase / 2-oxoglutarate reductase: LCG60_06680.
(2) 3-Phosphonooxypyruvate => O-Phospho-L-serine. O-Phospho-L-serine + 2-Oxoglutarate <=> 3-Phosphonooxypyruvate + L-Glutamate (R04173, EC 2.6.1.52). Catalysed by phosphoserine aminotransferase: serC (LCG60_06675).
(3) O-Phospho-L-serine => L-Serine. Reaction R00582. No gene is listed for this step.

## Further reactions
Acetyl-CoA => Malonyl-CoA. ATP + Acetyl-CoA + HCO3- <=> ADP + Orthophosphate + Malonyl-CoA (R00742, EC 6.4.1.2). Catalysed by acetyl-CoA carboxylase, biotin carboxylase subunit: accC (LCG60_02025), LCG60_10020; acetyl-CoA carboxylase carboxyl transferase subunit alpha: accA (LCG60_04005); acetyl-CoA carboxylase carboxyl transferase subunit beta: accD (LCG60_04010); acetyl-CoA carboxylase biotin carboxyl carrier protein: accB (LCG60_02030), LCG60_10015.
(S)-Methylmalonyl-CoA => (R)-Methylmalonyl-CoA. (R)-Methylmalonyl-CoA <=> (S)-Methylmalonyl-CoA (R02765, EC 5.1.99.1). Catalysed by methylmalonyl-CoA/ethylmalonyl-CoA epimerase: LCG60_13070.
Crotonoyl-CoA <=> (S)-3-Hydroxybutanoyl-CoA. (S)-3-Hydroxybutanoyl-CoA <=> Crotonoyl-CoA + H2O (R03026, EC 4.2.1.150). Catalysed by short-chain-enoyl-CoA hydratase: LCG60_10005.
(S)-3-Hydroxybutanoyl-CoA <=> Acetoacetyl-CoA. (S)-3-Hydroxybutanoyl-CoA + NAD+ <=> Acetoacetyl-CoA + NADH + H+ (R01975, EC 1.1.1.35). Catalysed by 3-hydroxyacyl-CoA dehydrogenase: LCG60_18150.
Acetoacetyl-CoA <=> Acetyl-CoA. 2 Acetyl-CoA <=> CoA + Acetoacetyl-CoA (R00238, EC 2.3.1.9). Catalysed by acetyl-CoA C-acetyltransferase: LCG60_01230, LCG60_19550.
Acetoacetyl-CoA <=> (R)-3-Hydroxybutanoyl-CoA. (R)-3-Hydroxybutanoyl-CoA + NADP+ <=> Acetoacetyl-CoA + NADPH + H+ (R01977, EC 1.1.1.36). Catalysed by acetoacetyl-CoA reductase: phbB (LCG60_14760).
(R)-3-Hydroxybutanoyl-CoA <=> Crotonoyl-CoA. (R)-3-Hydroxybutanoyl-CoA <=> Crotonoyl-CoA + H2O (R03027, EC 4.2.1.55). Catalysed by 3-hydroxybutyryl-CoA dehydratase: LCG60_12995, LCG60_14780.
(2S)-Ethylmalonyl-CoA <=> (2R)-Ethylmalonyl-CoA (R09979, EC 5.1.99.1). Catalysed by methylmalonyl-CoA/ethylmalonyl-CoA epimerase: LCG60_13070.
Hydrogen peroxide => Oxygen. 2 Hydrogen peroxide <=> Oxygen + 2 H2O (R00009, EC 1.11.1.6). Catalysed by catalase: LCG60_07210, LCG60_07770, katB (LCG60_15525), LCG60_16930.
Glycine => L-Serine. 5,10-Methylenetetrahydrofolate + Glycine + H2O <=> Tetrahydrofolate + L-Serine (R00945, EC 2.1.2.1). Catalysed by glycine hydroxymethyltransferase: glyA (LCG60_24800).
(S)-Malate <=> Pyruvate. (S)-Malate + NAD+ <=> Pyruvate + CO2 + NADH + H+ (R00214, EC 1.1.1.38). Catalysed by malate dehydrogenase (oxaloacetate-decarboxylating): LCG60_04020, malS (LCG60_13600), LCG60_20875.
Acetate => Acetyl-CoA. ATP + Acetate + CoA <=> AMP + Diphosphate + Acetyl-CoA (R00235, EC 6.2.1.1). Catalysed by acetyl-CoA synthetase: LCG60_04255, acsA (LCG60_04340), LCG60_09995, LCG60_27750.
Formate + Tetrahydrofolate => 10-Formyltetrahydrofolate. Tetrahydrofolate + Formate + ATP <=> ADP + Orthophosphate + 10-Formyltetrahydrofolate (R00943, EC 6.3.4.3). Catalysed by formate--tetrahydrofolate ligase: LCG60_12055.
10-Formyltetrahydrofolate => 5,10-Methenyltetrahydrofolate. 5,10-Methenyltetrahydrofolate + H2O <=> 10-Formyltetrahydrofolate + H+ (R01655, EC 3.5.4.9). Catalysed by methylenetetrahydrofolate dehydrogenase (NADP+) / methenyltetrahydrofolate cyclohydrolase: folD (LCG60_02010).
5,10-Methenyltetrahydrofolate => 5,10-Methylenetetrahydrofolate. 5,10-Methylenetetrahydrofolate + NADP+ <=> 5,10-Methenyltetrahydrofolate + NADPH (R01220, EC 1.5.1.5). Catalysed by methylenetetrahydrofolate dehydrogenase (NADP+) / methenyltetrahydrofolate cyclohydrolase: folD.
Propanoyl-CoA => Propenoyl-CoA. Electron-transferring flavoprotein + Propanoyl-CoA <=> Reduced electron-transferring flavoprotein + Propenoyl-CoA (R04432, EC 1.3.8.1). Catalysed by butyryl-CoA dehydrogenase: acdA (LCG60_24925).
3-Oxopropanoate => Acetyl-CoA. 3-Oxopropanoate + CoA + NAD+ <=> Acetyl-CoA + CO2 + NADH + H+ (R00705, EC 1.2.1.18, 1.2.1.27). Catalysed by malonate-semialdehyde dehydrogenase (acetylating) / methylmalonate-semialdehyde dehydrogenase: LCG60_10270, LCG60_10985.
3-Oxopropanoate => Acetyl-CoA. 3-Oxopropanoate + CoA + NADP+ <=> Acetyl-CoA + CO2 + NADPH + H+ (R00706, EC 1.2.1.18). Catalysed by malonate-semialdehyde dehydrogenase (acetylating) / methylmalonate-semialdehyde dehydrogenase: LCG60_10270, LCG60_10985.
2-Dehydro-3-deoxy-D-gluconate => 2-Dehydro-3-deoxy-6-phospho-D-gluconate. ATP + 2-Dehydro-3-deoxy-D-gluconate <=> ADP + 2-Dehydro-3-deoxy-6-phospho-D-gluconate (R01541, EC 2.7.1.45). Catalysed by 2-dehydro-3-deoxygluconokinase: LCG60_05265.
Oxaloacetate => Phosphoenolpyruvate. ATP + Oxaloacetate <=> ADP + Phosphoenolpyruvate + CO2 (R00341, EC 4.1.1.49). Catalysed by phosphoenolpyruvate carboxykinase (ATP): pckA (LCG60_04855).
D-Ribose 5-phosphate <=> 5-Phospho-alpha-D-ribose 1-diphosphate. ATP + D-Ribose 5-phosphate <=> AMP + 5-Phospho-alpha-D-ribose 1-diphosphate (R01049, EC 2.7.6.1). Catalysed by ribose-phosphate pyrophosphokinase: LCG60_26790.
Pyruvate => Acetyl-CoA. Pyruvate + CoA + NAD+ <=> Acetyl-CoA + CO2 + NADH + H+ (R00209, EC 1.2.1.104). Catalysed by pyruvate dehydrogenase E1 component subunit alpha: pdhA (LCG60_00970); pyruvate dehydrogenase E1 component subunit beta: pdhB (LCG60_00965); dihydrolipoyl dehydrogenase: lpdA; pyruvate dehydrogenase E2 component (dihydrolipoyllysine-residue acetyltransferase): pdhC (LCG60_00960), acoC (LCG60_08975).
Butanoyl-CoA => Crotonoyl-CoA. Butanoyl-CoA + FAD <=> FADH2 + Crotonoyl-CoA (R01175, EC 1.3.8.1). Catalysed by butyryl-CoA dehydrogenase: acdA.
(S)-3-Hydroxybutanoyl-CoA <=> Acetoacetyl-CoA. (S)-3-Hydroxybutanoyl-CoA + NADP+ <=> Acetoacetyl-CoA + NADPH + H+ (R01976, EC 1.1.1.157). Catalysed by 3-hydroxybutyryl-CoA dehydrogenase: LCG60_24935.
D-Glyceraldehyde 3-phosphate => 3-Phospho-D-glycerate. D-Glyceraldehyde 3-phosphate + NADP+ + H2O <=> 3-Phospho-D-glycerate + NADPH + H+ (R01058, EC 1.2.1.9). Catalysed by glyceraldehyde-3-phosphate dehydrogenase (NADP+): gapN (LCG60_16905).
2-Oxoglutarate => Succinyl-CoA. 2-Oxoglutarate + CoA + NAD+ <=> Succinyl-CoA + CO2 + NADH + H+ (R08549, EC 1.2.1.105). Catalysed by 2-oxoglutarate dehydrogenase E1 component: odhA; dihydrolipoyl dehydrogenase: lpdA; 2-oxoglutarate dehydrogenase E2 component (dihydrolipoamide succinyltransferase): odhB.
alpha-D-Glucose 6-phosphate <=> beta-D-Fructose 6-phosphate (R02740, EC 5.3.1.9). Catalysed by glucose-6-phosphate isomerase: LCG60_17570.
L-Serine => Ammonia + Pyruvate. L-Serine <=> Pyruvate + Ammonia (R00220, EC 4.3.1.17, 4.3.1.19). Catalysed by L-serine dehydratase: sdaAA (LCG60_01800), sdaAB (LCG60_01805); threonine dehydratase: tdcB (LCG60_10455), ilvA (LCG60_13400).
Formate => CO2. Formate + NAD+ <=> H+ + CO2 + NADH (R00519, EC 1.17.1.9). Catalysed by formate dehydrogenase major subunit: fdhF (LCG60_19805), fdhF (LCG60_20830).
D-Gluconic acid => 6-Phospho-D-gluconate. ATP + D-Gluconic acid <=> ADP + 6-Phospho-D-gluconate (R01737, EC 2.7.1.12). Catalysed by gluconokinase: gntK (LCG60_06140), gntK (LCG60_23960).
Formaldehyde => Formate. S-(Hydroxymethyl)glutathione + NAD+ <=> S-Formylglutathione + NADH + H+ (R06983, EC 1.1.1.284). Catalysed by S-(hydroxymethyl)glutathione dehydrogenase / alcohol dehydrogenase: LCG60_07310.
Formamide => Formate + Ammonia. Formamide + H2O <=> Formate + Ammonia (R00524, EC 3.5.1.49). Catalysed by formamidase: LCG60_00800.
Links beta-D-Glucose and D-Glucono-1,5-lactone. beta-D-Glucose + NAD+ <=> D-Glucono-1,5-lactone + NADH + H+ (R01520, EC 1.1.1.47). Catalysed by glucose 1-dehydrogenase: LCG60_04610.
Links beta-D-Glucose and D-Glucono-1,5-lactone. beta-D-Glucose + NADP+ <=> D-Glucono-1,5-lactone + NADPH + H+ (R01521, EC 1.1.1.47). Catalysed by glucose 1-dehydrogenase: LCG60_04610.

## Modules complete in this genome
Cysteine biosynthesis, serine => cysteine (M00021)
Citrate cycle, first carbon oxidation, oxaloacetate => 2-oxoglutarate (M00010)
Citrate cycle, second carbon oxidation, 2-oxoglutarate => oxaloacetate (M00011)
Glyoxylate cycle (M00012)
Glycolysis, core module involving three-carbon compounds (M00002)
Pentose phosphate pathway (Pentose phosphate cycle) (M00004)
PRPP biosynthesis, ribose-5P => PRPP (M00005)
Pentose phosphate pathway, oxidative phase, glucose-6P => ribulose-5P (M00006)
Glycolysis (Embden-Meyerhof pathway), glucose => pyruvate (M00001)
Pentose phosphate pathway, non-oxidative phase, fructose-6P => ribose-5P (M00007)
Citrate cycle (TCA cycle, Krebs cycle) (M00009)
Glycine cleavage system (M00621)
Phosphate acetyltransferase-acetate kinase pathway, acetyl-CoA => acetate (M00579)
Pyruvate oxidation, pyruvate => acetyl-CoA (M00307)
Methylcitrate cycle (M00982)
